Cardiolipin Biosynthesis CL(i-12:0/i-12:0/a-17:0/i-22:0) (SMP0051132, PW052040)

Organism: Homo sapiens
Category: Disease

Description
Cardiolipin (CL) is an important component of the inner mitochondrial membrane where it constitutes about 20% of the total lipid composition. It is essential for the optimal function of numerous enzymes that are involved in mitochondrial energy metabolism. (Wikipedia) Cardiolipin biosynthesis occurs mainly in the mitochondria, but there also exists an alternative synthesis route for CDP-diacylglycerol that takes place in the endoplasmic reticulum. This second route may supplement this pathway. All membrane-localized enzymes are coloured dark green in the image. First, dihydroxyacetone phosphate (or glycerone phosphate) from glycolysis is used by the cytosolic enzyme glycerol-3-phosphate dehydrogenase [NAD(+)] to synthesize sn-glycerol 3-phosphate. Second, the mitochondrial outer membrane enzyme glycerol-3-phosphate acyltransferase esterifies an acyl-group to the sn-1 position of sn-glycerol 3-phosphate to form 1-acyl-sn-glycerol 3-phosphate (lysophosphatidic acid or LPA). Third, the enzyme 1-acyl-sn-glycerol-3-phosphate acyltransferase converts LPA into phosphatidic acid (PA or 1,2-diacyl-sn-glycerol 3-phosphate) by esterifying an acyl-group to the sn-2 position of the glycerol backbone. PA is then transferred to the inner mitochondrial membrane to continue cardiolipin synthesis. Fourth, magnesium-dependent phosphatidate cytidylyltransferase catalyzes the conversion of PA into CDP-diacylglycerol. Fifth, CDP-diacylglycerol--glycerol-3-phosphate 3-phosphatidyltransferase synthesizes phosphatidylglycerophosphate (PGP). Sixth, phosphatidylglycerophosphatase and protein-tyrosine phosphatase dephosphorylates PGP to form phosphatidylglycerol (PG). Last, cardiolipin synthase catalyzes the synthesis of cardiolipin by transferring a phosphatidyl group from a second CDP-diacylglycerol to PG. It requires a divalent metal cation cofactor. Newly synthesized cardiolipins undergo remodeling, a process carried out by the enzyme tafazzin. A mutated tafazzin gene disrupts this post-synthetic remodeling and causes Barth syndrome (BTHS), an X-linked human disease (PMID: 16973164). BTHS patients seem to lack acyl specificity and consequently, many potential cardiolipin species can exist (PMID: 16226238).

Steps
1. NADH + Dihydroxyacetone phosphate + Hydrogen Ion => NAD + Glycerol 3-phosphate; enzyme: Glycerol-3-phosphate dehydrogenase [NAD(+)], cytoplasmic (GPD1)
2. Isododecanoyl-CoA + Glycerol 3-phosphate => Coenzyme A + LPA(i-12:0/0:0); enzyme: Glycerol-3-phosphate acyltransferase 1, mitochondrial (GPAM)
3. LPA(i-12:0/0:0) + Isododecanoyl-CoA => Coenzyme A + PA(i-12:0/i-12:0); enzyme: 1-acyl-sn-glycerol-3-phosphate acyltransferase epsilon (AGPAT5)
4. PA(i-12:0/i-12:0) + Cytidine triphosphate => Pyrophosphate + CDP-DG(i-12:0/i-12:0); enzyme: Phosphatidate cytidylyltransferase 2 (CDS2); EC 2.7.7.41
5. CDP-DG(i-12:0/i-12:0) + Glycerol 3-phosphate => Cytidine monophosphate + PGP(i-12:0/i-12:0); enzyme: CDP-diacylglycerol--glycerol-3-phosphate 3-phosphatidyltransferase, mitochondrial (PGS1); EC 2.7.8.5
6. Water + PGP(i-12:0/i-12:0) => PG(i-12:0/i-12:0) + Phosphate; enzyme: Phosphatidylglycerophosphatase and protein-tyrosine phosphatase 1 (PTPMT1)
7. PG(i-12:0/i-12:0) + CDP-DG(a-17:0/i-22:0) => Cytidine monophosphate + CL(i-12:0/i-12:0/a-17:0/i-22:0); enzyme: Cardiolipin synthase (CRLS1)

Linked pathways
Glycolysis via Dihydroxyacetone phosphate

Proteins
Phosphatidate cytidylyltransferase 2 (CDS2, O95674); Cardiolipin synthase (CRLS1, Q9UJA2); CDP-diacylglycerol--glycerol-3-phosphate 3-phosphatidyltransferase, mitochondrial (PGS1, Q32NB8); Glycerol-3-phosphate acyltransferase 1, mitochondrial (GPAM, Q9HCL2); Glycerol-3-phosphate dehydrogenase [NAD(+)], cytoplasmic (GPD1, P21695); Phosphatidylglycerophosphatase and protein-tyrosine phosphatase 1 (PTPMT1, Q8WUK0); 1-acyl-sn-glycerol-3-phosphate acyltransferase epsilon (AGPAT5, Q9NUQ2)

Metabolites
CDP-DG(a-17:0/i-22:0); CDP-DG(i-12:0/i-12:0); CL(i-12:0/i-12:0/a-17:0/i-22:0); Coenzyme A; Cytidine monophosphate; Cytidine triphosphate; Dihydroxyacetone phosphate; Glycerol 3-phosphate; Hydrogen Ion; Isododecanoyl-CoA; LPA(i-12:0/0:0); NAD; NADH; PA(i-12:0/i-12:0); PG(i-12:0/i-12:0); PGP(i-12:0/i-12:0); Phosphate; Pyrophosphate; Water

References
PMID 16678169, PMID 21173190, PMID 22409430, PMID 18238778, PMID 16460752, PMID 24549054, PMID 7772607, PMID 14702039, PMID 17974005